One subsystem of Latest workspace (chan-csu/OptForce_Bdoh), a genome-scale metabolic model of an organism or community that the file does not name: 7 reactions and 4 genes.
The model file names no subsystems; reactions are grouped by the subsystem or pathway that their identifiers have in BiGG, VMH, KEGG or MetaCyc, so a group may be only a fragment of its pathway.

1. rxn02265
   Hydroxymethylbilane <=> H2O + UroporphyrinogenI

2. Uroporphyrinogen I carboxy-lyase
   4 H+ + UroporphyrinogenI => 4 CO2 + CoproporphyrinogenI

3. Fe(II):oxygen oxidoreductase
   4 H+ + O2 + 4 Fe2+ => 2 H2O + 4 fe3
   Genes: CLAU_0025

4. ATP:cobinamide Cobeta-adenosyltransferase
   ATP + Cobinamide => Triphosphate + Adenosyl cobinamide
   Genes: CLAU_1071

5. alpha-ribazole 5-phosphate phosphatase
   H2O + alpha-Ribazole 5'-phosphate <=> Phosphate + alpha-Ribazole

6. Adenosylcobalamin 5'-phosphate synthase
   alpha-Ribazole + Adenosylcobinamide-GDP <=> H+ + GMP + Calomide
   Genes: CLAU_1421

7. S-Adenosyl-L-methionine:uroporphyrin-III C-methyltransferase
   2 S-Adenosyl-L-methionine + UroporphyrinogenIII => H+ + 2 S-Adenosyl-homocysteine + Precorrin 2
   Genes: CLAU_1086

Genes: CLAU_0025, CLAU_1071, CLAU_1421, CLAU_1086

Subsystem: Porphyrin and chlorophyll metabolism